One subsystem of UTI89 (AuReMe/MeneVal), a genome-scale metabolic model of an organism or community that the file does not name: 4 reactions and 10 genes.

1. putative NAGC-like transcriptional regulator
   D-glucopyranose + ATP → D-glucopyranose 6-phosphate + ADP + H+  (cytosol)
   Genes: (UTI89_C1781) or (UTI89_C1247) or (UTI89_C2720) or (UTI89_C0670) or (UTI89_C1393) or (UTI89_C1392) or (UTI89_C3652)

2. glucose-6-phosphate isomerase
   D-glucopyranose 6-phosphate ⇌ β-D-fructofuranose 6-phosphate  (cytosol)
   Genes: UTI89_C4593

3. L-glutamine:D-fructose-6-phosphate aminotransferase
   β-D-fructofuranose 6-phosphate + L-glutamine ⇌ D-glucosamine 6-phosphate + L-glutamate  (cytosol)
   Genes: UTI89_C4281

4. bifunctional N-acetyl glucosamine-1-phosphate uridyltransferase/glucosamine-1-phosphate acetyltransferase
   UTP + H+ + N-acetyl-α-D-glucosamine 1-phosphate → UDP-N-acetyl-α-D-glucosamine + diphosphate  (cytosol)
   Genes: UTI89_C4282

Subsystem: UDP-N-acetyl-D-glucosamine biosynthesis II